Lreu_LTH5448 (Lactobacillus_reuteri_MM41A_GEM): Cysteine Metabolism
Organism: Limosilactobacillus reuteri
3 reactions and 7 genes.
The model file names no subsystems; reactions are grouped by the subsystem or pathway that their identifiers have in BiGG, VMH, KEGG or MetaCyc, so a group may be only a fragment of its pathway.

- 3-Sulfino-L-alanine + 2 H+ => L-Alanine + Sulfur dioxide in the cytosol. L-cysteine sulfinic acid desulfurase (EC 4.1.1.12, 4.4.1.1), encoded by b2810_missing or HN00_RS08030. KEGG R00863; MetaNetX MNXR97008.
- L-Cysteine + H2O => Hydrogen sulfide + Ammonium + Pyruvate in the cytosol. Cysteine Desulfhydrase (EC 4.4.1.1, 4.4.1.28, 4.4.1.8), encoded by HN00_RS00715. Rhea 24931, 24932; KEGG R00782; MetaNetX MNXR96994.
- O-Acetyl-L-serine + Hydrogen sulfide => Acetate + L-Cysteine + H+ in the cytosol. Cysteine synthase (EC 2.5.1.47, 2.5.1.65), encoded by ((HN00_RS02025 or LLMG_RS08910_missing) or (b2421_missing or HN00_RS02025)) or HN00_RS03455. Rhea 14829, 14830; KEGG R00897; MetaNetX MNXR97007.

Genes: HN00_RS00715, HN00_RS02025, LLMG_RS08910_missing, b2421_missing, HN00_RS03455, b2810_missing, HN00_RS08030